Glycosylphosphatidylinositol (GPI)-anchor biosynthesis in Homo sapiens
Subsystem of MALME_3M (SysBioChalmers/EnzymeConstrained_humanModels), a genome-scale metabolic model of Homo sapiens. It holds 29 reactions and 24 genes.

reaction | equation | compartment | EC | gene rule | PMID
HMR_8379 | PI pool + UDP-N-acetylglucosamine -> H+ + N-acetyl-D-glucosaminylphosphatidylinositol + UDP | cytosol | 2.4.1.198 | (PIGQ and PIGH and PIGC and PIGA) or HERC3 or PYURF or PIGP | -
HMR_8380 | H2O + N-acetyl-D-glucosaminylphosphatidylinositol -> 6-(alpha-D-glucosaminyl)-1-phosphatidyl-1D-myo-inositol + acetate | cytosol | 3.5.1.89 | PIGL | -
HMR_8381 | 6-(alpha-D-glucosaminyl)-1-phosphatidyl-1D-myo-inositol + palmitoyl-CoA -> CoA + glucosaminyl-acylphosphatidylinositol | cytosol | 2.3.-.- | PIGW | -
HMR_7185 | PI pool + UDP-N-acetylglucosamine -> H+ + N-acetyl-D-glucosaminylphosphatidylinositol + UDP | endoplasmic reticulum | 2.4.1.198 | (PIGQ and PIGH and PIGC and PIGA) or HERC3 or PYURF or PIGP | -
HMR_7186 | H2O + N-acetyl-D-glucosaminylphosphatidylinositol -> 6-(alpha-D-glucosaminyl)-1-phosphatidyl-1D-myo-inositol + acetate | endoplasmic reticulum | 3.5.1.89 | PIGL | -
HMR_7187 | 6-(alpha-D-glucosaminyl)-1-phosphatidyl-1D-myo-inositol + palmitoyl-CoA -> CoA + glucosaminyl-acylphosphatidylinositol | endoplasmic reticulum | 2.3.-.- | PIGW | -
HMR_8383 | dolichyl-phosphate-D-mannose + glucosaminyl-acylphosphatidylinositol -> dolichyl-phosphate + H+ + mgacpail heparan sulfate | endoplasmic reticulum | 2.4.1.- | PIGM and PIGX | -
HMR_8384 | dolichyl-phosphate-D-mannose + mgacpail heparan sulfate -> dolichyl-phosphate + H+ + m2gacpail heparan sulfate | endoplasmic reticulum | 2.4.1.- | PIGV | -
HMR_8385 | dolichyl-phosphate-D-mannose + m2gacpail heparan sulfate -> dolichyl-phosphate + H+ + m3gacpail heparan sulfate | endoplasmic reticulum | 2.4.1.- | PIGB | -
HMR_8393 | m3gacpail heparan sulfate + PE-LD pool -> 1,2-diacylglycerol-LD-PE pool + em3gacpail heparan sulfate | endoplasmic reticulum | - | PIGF or PIGO or PIGG | -
HMR_8395: HMR 8395 | em3gacpail heparan sulfate + PE-LD pool -> 1,2-diacylglycerol-LD-PE pool + emem2gacpail heparan sulfate | endoplasmic reticulum | - | PIGF or PIGG | -
HMR_8399: HMR 8399 | emem2gacpail heparan sulfate + PE-LD pool -> 1,2-diacylglycerol-LD-PE pool + gpi heparan sulfate | endoplasmic reticulum | 2.7.-.- | PIGN | -
HMR_8404 | glycophosphatidylinositol-(GPI)-anchored-protein-precursor + gpi heparan sulfate -> gpi_prot heparan sulfate + gpi_sig | endoplasmic reticulum | - | PIGS and PIGU and PIGT and PIGK and GPAA1 | -
HMR_8405 | gpi_prot heparan sulfate + H2O -> dgpi_prot heparan sulfate + H+ + palmitate | endoplasmic reticulum | 3.1.-.- | PGAP1 | -
HMR_8397: HMR 8397 | em3gacpail heparan sulfate + PE-LD pool -> 1,2-diacylglycerol-LD-PE pool + em2emgacpail heparan sulfate | endoplasmic reticulum | 2.7.-.- | PIGN | -
HMR_8390 | dolichyl-phosphate-D-mannose + em2emgacpail heparan sulfate -> dolichyl-phosphate + H+ + mem2emgacpail heparan sulfate | endoplasmic reticulum | 2.4.1.- | PIGZ | -
HMR_8407 | glycophosphatidylinositol-(GPI)-anchored-protein-precursor + mem2emgacpail heparan sulfate -> gpi_sig + mem2emgacpail_prot heparan sulfate | endoplasmic reticulum | - | PIGS and PIGU and PIGT and PIGK and GPAA1 | -
HMR_8398 | em2emgacpail heparan sulfate + PE-LD pool -> 1,2-diacylglycerol-LD-PE pool + gpi heparan sulfate | endoplasmic reticulum | - | PIGF or PIGG | -
HMR_8402 | em2emgacpail heparan sulfate + glycophosphatidylinositol-(GPI)-anchored-protein-precursor -> em2emgacpail_prot heparan sulfate + gpi_sig | endoplasmic reticulum | - | PIGS and PIGU and PIGT and PIGK and GPAA1 | -
HMR_8403 | em2emgacpail_prot heparan sulfate + H2O -> dem2emgacpail_prot heparan sulfate + H+ + palmitate | endoplasmic reticulum | 3.1.-.- | PGAP1 | -
HMR_8394 | m3gacpail heparan sulfate + PE-LD pool -> 1,2-diacylglycerol-LD-PE pool + m2emgacpail heparan sulfate | endoplasmic reticulum | 2.7.-.- | PIGN | -
HMR_8389 | dolichyl-phosphate-D-mannose + m2emgacpail heparan sulfate -> dolichyl-phosphate + H+ + m3emgacpail heparan sulfate | endoplasmic reticulum | 2.4.1.- | PIGZ | -
HMR_8401 | m3emgacpail heparan sulfate + PE-LD pool -> 1,2-diacylglycerol-LD-PE pool + mem2emgacpail heparan sulfate | endoplasmic reticulum | - | PIGF or PIGO or PIGG | -
HMR_8396 | m2emgacpail heparan sulfate + PE-LD pool -> 1,2-diacylglycerol-LD-PE pool + em2emgacpail heparan sulfate | endoplasmic reticulum | - | PIGF or PIGO or PIGG | -
HMR_8406 | glycophosphatidylinositol-(GPI)-anchored-protein-precursor + m3gacpail heparan sulfate -> gpi_sig + m3gacpail_prot heparan sulfate | endoplasmic reticulum | - | PIGS and PIGU and PIGT and PIGK and GPAA1 | -
HMR_8392 | m2gacpail heparan sulfate + PE-LD pool -> 1,2-diacylglycerol-LD-PE pool + memgacpail heparan sulfate | endoplasmic reticulum | 2.7.-.- | PIGN | -
HMR_8388 | dolichyl-phosphate-D-mannose + memgacpail heparan sulfate -> dolichyl-phosphate + H+ + m2emgacpail heparan sulfate | endoplasmic reticulum | 2.4.1.- | PIGB | -
HMR_8391 | mgacpail heparan sulfate + PE-LD pool -> 1,2-diacylglycerol-LD-PE pool + emgacpail heparan sulfate | endoplasmic reticulum | 2.7.-.- | PIGN | -
HMR_8387 | dolichyl-phosphate-D-mannose + emgacpail heparan sulfate -> dolichyl-phosphate + H+ + memgacpail heparan sulfate | endoplasmic reticulum | 2.4.1.- | PIGV | -